Core_model_1_0_0_alpha (Subasree514/Flux_Simulations): L-citrulline Biosynthesis
Organism: an organism or community that the file does not name
6 reactions.

1. ARGINASE-RXN:Arginase (ARGINASE_RXN_m), EC 3.5.3.1
   L-Arginine + H2O => L-ORNITHINE + Urea  (mitochondrion)

2. ORNITHINE-GLU-AMINOTRANSFORASE-RXN:Ornithine--oxo-acid aminotransferase (ORNITHINE_GLU_AMINOTRANSFORASE_RXN_m), EC 2.6.1.13
   2-KETOGLUTARATE + L-ORNITHINE <=> L GLUTAMATE GAMMA SEMIALDEHYDE + L-Glutamate  (mitochondrion)

3. SPONTPRO-RXN:NIL (SPONTPRO_RXN_m)
   L GLUTAMATE GAMMA SEMIALDEHYDE <=> H+ + L-DELTA-PYRROLINE_5-CARBOXYLATE + H2O  (mitochondrion)

4. GLUTKIN-RXN:Glutamate 5-kinase (GLUTKIN_RXN_c), EC 2.7.2.11
   ATP + L-Glutamate => L-GLUTAMATE-5-P + ADP  (cytoplasm)

5. ORNCARBAMTRANSFER-RXN:Ornithine carbamoyltransferase (ORNCARBAMTRANSFER_RXN_p), EC 2.1.3.3
   L-ORNITHINE + CARBAMOYL-P <=> H+ + Pi + L-CITRULLINE  (plastid)

6. SPONTPRO-RXN:NIL (SPONTPRO_RXN_c)
   L-GLUTAMATE-GAMMA-SEMIALDEHYDE_c <=> L-DELTA1-PYRROLINE-5-CARBOXYLATE_c + H2O  (cytoplasm)